Pathway: O-Antigen nucleotide sugar biosynthesis - Gordonia sp. YC-JH1
KEGG pathway goc00541
Organism: Gordonia sp. YC-JH1 (Prokaryotes > Bacteria > Actinomycetota > Gordonia)
Genes are placed on KEGG's reference pathway by orthology. The organism may not use every step.
Class: Metabolism > Glycan biosynthesis and metabolism

The O-antigen is a repetitive glycan polymer with a repeat unit of two to six sugar residues, and comprises the outermost and immunogenic domain of the lipopolysaccharide (map00540). Most of the sugar residues are derived from nucleotide sugars and the genes for their biosynthesis seem to be well conserved among Gram-negative bacterial species. They include UDP-sugars synthesized from Glc-1P via UDP-Glc or from GlcNAc-1P via UDP-GlcNAc, GDP-sugars synthesized from Fru-6P via GDP-Man, and dTDP-sugars and CDP-sugars synthesized from Glc-1P via dTDP-Glc and CDP-Glc, respectively. CMP-sugars are also synthesized from UDP-GlcNAc. The O-antigen nucleotide sugar biosynthesis genes often form gene clusters with glycosyltransferase genes and other processing genes such as for translocation and polymerization.

## dTDP-L-Rha biosynthesis, Glc-1P => dTDP-L-Rha (module M00793, complete in this genome)
1) D-Glucose 1-phosphate => dTDP-glucose. dTTP + D-Glucose 1-phosphate <=> Diphosphate + dTDP-glucose (R02328, EC 2.7.7.24). Catalysed by glucose-1-phosphate thymidylyltransferase: rfbA (CXX93_04995).
2) dTDP-glucose => dTDP-4-oxo-6-deoxy-D-glucose. dTDP-glucose <=> dTDP-4-oxo-6-deoxy-D-glucose + H2O (R06513, EC 4.2.1.46). Catalysed by dTDP-glucose 4,6-dehydratase: rfbB (CXX93_04990).
3) dTDP-4-oxo-6-deoxy-D-glucose <=> dTDP-4-dehydro-beta-L-rhamnose (R06514, EC 5.1.3.13). Catalysed by dTDP-4-dehydrorhamnose 3,5-epimerase: CXX93_05000.
4) dTDP-4-dehydro-beta-L-rhamnose => dTDP-L-rhamnose. dTDP-L-rhamnose + NADP+ <=> dTDP-4-dehydro-beta-L-rhamnose + NADPH + H+ (R02777, EC 1.1.1.133). Catalysed by dTDP-4-dehydrorhamnose reductase: rfbD (CXX93_15680).

## Further reactions
- D-Mannose 1-phosphate <=> GDP-mannose. GTP + D-Mannose 1-phosphate <=> Diphosphate + GDP-mannose (R00885, EC 2.7.7.13). Catalysed by mannose-1-phosphate guanylyltransferase: CXX93_15670.
- D-Glucose 1-phosphate <=> UDP-glucose. UTP + D-Glucose 1-phosphate <=> Diphosphate + UDP-glucose (R00289, EC 2.7.7.9). Catalysed by UTP--glucose-1-phosphate uridylyltransferase: CXX93_17735.
- N-Acetyl-alpha-D-glucosamine 1-phosphate => UDP-N-acetyl-alpha-D-glucosamine. UTP + N-Acetyl-alpha-D-glucosamine 1-phosphate <=> Diphosphate + UDP-N-acetyl-alpha-D-glucosamine (R00416, EC 2.7.7.23). Catalysed by bifunctional UDP-N-acetylglucosamine pyrophosphorylase / glucosamine-1-phosphate N-acetyltransferase: glmU (CXX93_17290).

## Compounds on the reference map, across all species
UDP-glucose; UDP-N-acetyl-alpha-D-glucosamine; UDP-alpha-D-galactose; D-Fructose 6-phosphate; GDP-mannose; D-Glucose 1-phosphate; CMP-N-acetylneuraminate; UDP-glucuronate; UDP-N-acetyl-D-galactosamine; N-Acetylneuraminate; D-Mannose 6-phosphate; GDP-L-fucose; CDP-glucose; UDP-D-galacturonate; D-Mannose 1-phosphate; N-Acetyl-D-mannosamine; dTDP-4-dehydro-beta-L-rhamnose; dTDP-glucose; UDP-N-acetyl-D-mannosamine; CDP-4-dehydro-6-deoxy-D-glucose; GDP-4-dehydro-6-deoxy-D-mannose; CDP-abequose; UDP-L-iduronate; GDP-6-deoxy-D-talose; GDP-6-deoxy-D-mannose; dTDP-6-deoxy-beta-L-talose; dTDP-L-rhamnose; CDP-3,6-dideoxy-D-glucose; CDP-3,6-dideoxy-D-mannose; UDP-alpha-D-galactofuranose; dTDP-4-amino-4,6-dideoxy-D-glucose; CDP-4-dehydro-3,6-dideoxy-D-glucose; dTDP-4-amino-4,6-dideoxy-D-galactose; N-Acetyl-alpha-D-glucosamine 1-phosphate; UDP-N-acetyl-2-amino-2-deoxy-D-glucuronate; UDP-2-acetamido-4-dehydro-2,6-dideoxyglucose; UDP-2-acetamido-4-amino-2,4,6-trideoxy-alpha-D-glucose; dTDP-4-acetamido-4,6-dideoxy-D-glucose; UDP-N-acetyl-D-mannosaminouronate; dTDP-D-fucose; dTDP-4-oxo-6-deoxy-D-glucose; dTDP-3-oxo-6-deoxy-D-glucose; dTDP-3-amino-3,6-dideoxy-D-glucose; UDP-N-acetyl-D-galactosaminuronic acid; CDP-4-dehydro-3,6-dideoxy-D-glucose epimer; CDP-ascarylose; UDP-2,3-diacetamido-2,3-dideoxy-alpha-D-glucuronate; UDP-2,3-diacetamido-2,3-dideoxy-alpha-D-mannuronate; UDP-2-acetamido-2,6-dideoxy-beta-L-arabino-hexos-4-ulose; dTDP-3-amino-3,6-dideoxy-alpha-D-galactopyranose; dTDP-3-dehydro-6-deoxy-alpha-D-galactopyranose; UDP-4-amino-4,6-dideoxy-N-acetyl-beta-L-altrosamine; UDP-2,4-bis(acetamido)-2,4,6-trideoxy-beta-L-altropyranose; 2,4-Bis(acetamido)-2,4,6-trideoxy-beta-L-altropyranose; Pseudaminic acid; CMP-pseudaminic acid; dTDP-3-acetamido-3,6-dideoxy-alpha-D-galactopyranose; UDP-2-acetamido-3-amino-2,3-dideoxy-alpha-D-glucuronate; UDP-2-acetamido-2-deoxy-alpha-D-ribo-hex-3-uluronate; dTDP-4-acetamido-4,6-dideoxy-alpha-D-galactose; GDP-4-dehydro-3,6-dideoxy-alpha-D-mannose; GDP-beta-L-colitose; GDP-4-amino-4,6-dideoxy-alpha-D-mannose; GDP-4-acetamido-4,6-dideoxy-alpha-D-mannose; dTDP-alpha-D-fucofuranose; UDP-2-acetamido-2,6-dideoxy-beta-L-talose; UDP-2-acetamido-2,6-dideoxy-beta-L-lyxo-4-hexulose; UDP-N-acetyl-beta-L-fucosamine; UDP-2-acetamido-2-deoxy-alpha-D-galacturonamide; UDP-2,3-dideoxy-2-acetamido-3-acetamidino-alpha-D-mannuronic acid; UDP-2-acetamido-4-(D-alanylamino)-2,4,6-trideoxy-alpha-D-glucopyranose; UDP-2-acetamido-4-(D-alanylamino)-2,4,6-trideoxy-alpha-D-mannopyranose; 2-Acetamido-4-(D-alanylamino)-2,4,6-trideoxy-D-mannopyranose; 5-N-Acetyl-7-N-(D-alanyl)-legionaminic acid; CMP-5-N-acetyl-7-N-(D-alanyl)-legionaminic acid; UDP-2,4-diacetamido-2,4,6-trideoxy-beta-L-idose; UDP-2,4-diacetamido-2,4,6-trideoxy-beta-L-gulose; 2,4-Diacetamido-2,4,6-trideoxy-beta-L-gulose; 5,7-Diacetamido-3,5,7,9-tetradeoxy-L-glycero-D-galacto-non-2-ulosonic acid; CMP-5,7-diacetamido-3,5,7,9-tetradeoxy-L-glycero-D-galacto-non-2-ulosonic acid; dTDP-3-acetamido-3,6-dideoxy-alpha-D-glucose; UDP-2-acetamido-2,6-dideoxy-beta-L-mannose; UDP-2-acetamido-2,6-dideoxy-beta-L-glucose; UDP-2-acetamido-2,6-dideoxy-alpha-D-galactose; UDP-2-acetamido-2,6-dideoxy-alpha-D-glucose; UDP-2,6-dideoxy-2-acetamidino-beta-L-galactose; UDP-4-amino-4,6-dideoxy-N-acetyl-beta-L-idosamine; GDP-N-formyl-alpha-D-perosamine; UDP-2-acetamido-4-amino-2,4,6-trideoxy-D-galactose; UDP-2-acetamido-2-deoxy-L-altruronic acid

## Modules complete in this genome
- dTDP-L-Rha biosynthesis, Glc-1P => dTDP-L-Rha (M00793)

## Related pathways
- Amino sugar and nucleotide sugar metabolism
